# Cardiolipin Biosynthesis CL(18:4(6Z,9Z,12Z,15Z)/20:5(5Z,8Z,11Z,14Z,17Z)/20:2(11Z,14Z)/22:5(7Z,10Z,13Z,16Z,19Z)) (SMP0660927)

Organism: Rattus norvegicus
Category: Metabolite Pathway / Metabolic

## Description
Cardiolipin (CL) is an important component of the inner mitochondrial membrane where it constitutes about 20% of the total lipid composition. It is essential for the optimal function of numerous enzymes that are involved in mitochondrial energy metabolism (Wikipedia). Cardiolipin biosynthesis occurs mainly in the mitochondria, but there also exists an alternative synthesis route for CDP-diacylglycerol that takes place in the endoplasmic reticulum. This second route may supplement this pathway. All membrane-localized enzymes are coloured dark green in the image. First, dihydroxyacetone phosphate (or glycerone phosphate) from glycolysis is used by the cytosolic enzyme glycerol-3-phosphate dehydrogenase [NAD(+)] to synthesize sn-glycerol 3-phosphate. Second, the mitochondrial outer membrane enzyme glycerol-3-phosphate acyltransferase esterifies an acyl-group to the sn-1 position of sn-glycerol 3-phosphate to form 1-acyl-sn-glycerol 3-phosphate (lysophosphatidic acid or LPA). Third, the enzyme 1-acyl-sn-glycerol-3-phosphate acyltransferase converts LPA into phosphatidic acid (PA or 1,2-diacyl-sn-glycerol 3-phosphate) by esterifying an acyl-group to the sn-2 position of the glycerol backbone. PA is then transferred to the inner mitochondrial membrane to continue cardiolipin synthesis. Fourth, magnesium-dependent phosphatidate cytidylyltransferase catalyzes the conversion of PA into CDP-diacylglycerol. Fifth, CDP-diacylglycerol--glycerol-3-phosphate 3-phosphatidyltransferase synthesizes phosphatidylglycerophosphate (PGP). Sixth, phosphatidylglycerophosphatase and protein-tyrosine phosphatase dephosphorylates PGP to form phosphatidylglycerol (PG). Last, cardiolipin synthase catalyzes the synthesis of cardiolipin by transferring a phosphatidyl group from a second CDP-diacylglycerol to PG. It requires a divalent metal cation cofactor.

## References
PMID 15057822, PMID 22673903, PMID 15489334, PMID 15632090